Pathway: Biosynthesis of secondary metabolites - Glycine max (soybean) (part 1 of 6)
KEGG pathway gmx01110
Organism: Glycine max (soybean) (Eukaryotes > Plants > Eudicots > Pea family)
Projected from a reference pathway through KEGG orthologs, so not all of it need apply to this organism.
Class: Pathway map

## Phytosterol biosynthesis, squalene 2,3-epoxide => campesterol/sitosterol (module M00917, complete in this genome)
(1) (S)-2,3-Epoxysqualene <=> Cycloartenol (R03200, EC 5.4.99.8). Catalysed by cycloartenol synthase: 100784662, 548054.
(2) Cycloartenol <=> 24-Methylidenecycloartanol. Cycloartenol + S-Adenosyl-L-methionine <=> 24-Methylidenecycloartanol + S-Adenosyl-L-homocysteine (R07481, EC 2.1.1.41). Catalysed by sterol 24-C-methyltransferase: 100796978, 100817534, 100818061, 548073.
(3) 24-Methylidenecycloartanol <=> 3beta-Hydroxy-4beta,14alpha-dimethyl-9beta,19-cyclo-5alpha-ergost-24(24(1))-en-4alpha-carboxylate. 24-Methylidenecycloartanol + 6 Ferrocytochrome b5 + 3 Oxygen + 6 H+ <=> 3beta-Hydroxy-4beta,14alpha-dimethyl-9beta,19-cyclo-5alpha-ergost-24(24(1))-en-4alpha-carboxylate + 6 Ferricytochrome b5 + 4 H2O (R12377, EC 1.14.18.10). Catalysed by plant 4,4-dimethylsterol C-4alpha-methyl-monooxygenase: 100785755, 100793153, 100793785.
(4) 3beta-Hydroxy-4beta,14alpha-dimethyl-9beta,19-cyclo-5alpha-ergost-24(24(1))-en-4alpha-carboxylate <=> Cycloeucalenone. 3beta-Hydroxy-4beta,14alpha-dimethyl-9beta,19-cyclo-5alpha-ergost-24(24(1))-en-4alpha-carboxylate + NAD+ <=> Cycloeucalenone + NADH + CO2 + H+ (R12371, EC 1.1.1.418). Catalysed by plant 3beta-hydroxysteroid-4alpha-carboxylate 3-dehydrogenase: 100794808, 100799363, 100800800, 100809319, 100814147, 100815785, 100816854.
(5) Cycloeucalenone <=> Cycloeucalenol. Reaction R12399. No gene is listed for this step.
(6) Cycloeucalenol <=> Obtusifoliol (R03775, EC 5.5.1.9). Catalysed by cycloeucalenol cycloisomerase: 100777966, 100780309.
(7) Obtusifoliol <=> 4alpha-Methyl-5alpha-ergosta-8,14,24(28)-trien-3beta-ol. Obtusifoliol + 3 [Reduced NADPH---hemoprotein reductase] + 3 Oxygen <=> 4alpha-Methyl-5alpha-ergosta-8,14,24(28)-trien-3beta-ol + Formate + 3 [Oxidized NADPH---hemoprotein reductase] + 4 H2O (R05731, EC 1.14.14.154). Catalysed by sterol 14alpha-demethylase: 100799526, 100810799.
(8) 4alpha-Methyl-5alpha-ergosta-8,14,24(28)-trien-3beta-ol <=> 4alpha-Methylfecosterol. 4alpha-Methyl-5alpha-ergosta-8,14,24(28)-trien-3beta-ol + NADPH + H+ <=> 4alpha-Methylfecosterol + NADP+ (R07483, EC 1.3.1.70). Catalysed by Delta14-sterol reductase: 100805994.
(9) 4alpha-Methylfecosterol <=> 24-Methylenelophenol (R07484, EC 5.3.3.5). Catalysed by cholestenol Delta-isomerase: 100783250, 100783787, 100815125.
(10) 24-Methylenelophenol <=> 24-Ethylidenelophenol. S-Adenosyl-L-methionine + 24-Methylenelophenol <=> S-Adenosyl-L-homocysteine + 24-Ethylidenelophenol (R05776, EC 2.1.1.143). Catalysed by 24-methylenesterol C-methyltransferase: SMT2-2 (100791154), SMT2-1 (100804517).
(11) 24-Ethylidenelophenol <=> 4alpha-Carboxy-stigmasta-7,24(24(1))-dien-3beta-ol. 24-Ethylidenelophenol + 6 Ferrocytochrome b5 + 3 Oxygen + 6 H+ <=> 4alpha-Carboxy-stigmasta-7,24(24(1))-dien-3beta-ol + 6 Ferricytochrome b5 + 4 H2O (R12379, EC 1.14.18.11). Catalysed by plant 4alpha-monomethylsterol monooxygenase: 100790183, 100816716.
(12) 4alpha-Carboxy-stigmasta-7,24(24(1))-dien-3beta-ol <=> Avenastenone. 4alpha-Carboxy-stigmasta-7,24(24(1))-dien-3beta-ol + NAD+ <=> Avenastenone + NADH + CO2 + H+ (R12376, EC 1.1.1.418). Catalysed by plant 3beta-hydroxysteroid-4alpha-carboxylate 3-dehydrogenase: 100794808, 100799363, 100800800, 100809319, 100814147, 100815785, 100816854.
(13) Avenastenone <=> Delta7-Avenasterol. Reaction R12401. No gene is listed for this step.
(14) Delta7-Avenasterol <=> 5-Dehydroavenasterol. Delta7-Avenasterol + 2 Ferrocytochrome b5 + Oxygen + 2 H+ <=> 5-Dehydroavenasterol + 2 Ferricytochrome b5 + 2 H2O (R07486, EC 1.14.19.20). Catalysed by Delta7-sterol 5-desaturase: 100782638, 100790906.
(15) 5-Dehydroavenasterol <=> Isofucosterol (R07487, EC 1.3.1.21). Catalysed by 7-dehydrocholesterol reductase: 102659420.
(16) Isofucosterol <=> beta-Sitosterol. Isofucosterol + NADPH + H+ <=> beta-Sitosterol + NADP+ (R07488, EC 1.3.1.-). Catalysed by Delta24-sterol reductase: 100791799, 100814521.
(17) From the product of step 9: 24-Methylenelophenol <=> 3beta-Hydroxyergosta-7,24(24(1))-dien-4alpha-carboxylate. 24-Methylenelophenol + 6 Ferrocytochrome b5 + 3 Oxygen + 6 H+ <=> 3beta-Hydroxyergosta-7,24(24(1))-dien-4alpha-carboxylate + 6 Ferricytochrome b5 + 4 H2O (R12378, EC 1.14.18.11). Catalysed by plant 4alpha-monomethylsterol monooxygenase: 100790183, 100816716.
(18) 3beta-Hydroxyergosta-7,24(24(1))-dien-4alpha-carboxylate <=> Episterone. 3beta-Hydroxyergosta-7,24(24(1))-dien-4alpha-carboxylate + NAD+ <=> Episterone + NADH + CO2 + H+ (R12375, EC 1.1.1.418). Catalysed by plant 3beta-hydroxysteroid-4alpha-carboxylate 3-dehydrogenase: 100794808, 100799363, 100800800, 100809319, 100814147, 100815785, 100816854.
(19) Episterone <=> Episterol. Reaction R12400. No gene is listed for this step.
(20) Episterol <=> 5-Dehydroepisterol. Episterol + 2 Ferrocytochrome b5 + Oxygen + 2 H+ <=> 5-Dehydroepisterol + 2 Ferricytochrome b5 + 2 H2O (R07491, EC 1.14.19.20). Catalysed by Delta7-sterol 5-desaturase: 100782638, 100790906.
(21) 5-Dehydroepisterol <=> 24-Methylenecholesterol (R07492, EC 1.3.1.21). Catalysed by 7-dehydrocholesterol reductase: 102659420.
(22) 24-Methylenecholesterol <=> Campesterol. 24-Methylenecholesterol + NADPH + H+ <=> Campesterol + NADP+ (R07493, EC 1.3.1.-). Catalysed by Delta24-sterol reductase: 100791799, 100814521.

## Jasmonic acid biosynthesis (module M00113, complete in this genome)
(1) (9Z,12Z,15Z)-Octadecatrienoic acid <=> 13(S)-HPOT. (9Z,12Z,15Z)-Octadecatrienoic acid + Oxygen <=> 13(S)-HPOT (R07869, EC 1.13.11.12). Catalysed by lipoxygenase: 100782277, 100785480, 100786646, 100787202, 100791000, 100793614, 100793997, 100794837, 100795276, 100797626, 100797946, 100800065, 100809699, 100810270, 100811820, 100814410, 106794093.
(2) 13(S)-HPOT <=> (9Z,15Z)-(13S)-12,13-Epoxyoctadeca-9,11,15-trienoic acid. 13(S)-HPOT <=> (9Z,15Z)-(13S)-12,13-Epoxyoctadeca-9,11,15-trienoic acid + H2O (R07863, EC 4.2.1.92). Catalysed by hydroperoxide dehydratase: AOS1 (100037481), AOS2 (100037482), CYP74A1 (100801764), 100807192, 100810890.
(3) (9Z,15Z)-(13S)-12,13-Epoxyoctadeca-9,11,15-trienoic acid <=> (9S,13S,15Z)-12-Oxophyto-10,15-dienoate (R03402, EC 5.3.99.6). Catalysed by allene oxide cyclase: AOC1 (100775373), AOC3 (100795498), 100800036, AOC5 (100803536), AOC4 (100803666), AOC6 (100805194).
(4) (9S,13S,15Z)-12-Oxophyto-10,15-dienoate <=> (9S,13S,15Z)-12-Oxo-10,11-dihydrophyto-15-enoate. (9S,13S,15Z)-12-Oxo-10,11-dihydrophyto-15-enoate + NADP+ <=> (9S,13S,15Z)-12-Oxophyto-10,15-dienoate + NADPH + H+ (R03401, EC 1.3.1.42). Catalysed by 12-oxophytodienoic acid reductase: 100790284, 100791440, 100796226, 100796758, 100797662, 100801998, 100803381, 100803581, 100810271, 100816003, 100817099, 100818208.
(5) (9S,13S,15Z)-12-Oxo-10,11-dihydrophyto-15-enoate <=> OPC8-CoA. Reaction R07887. No gene is listed for this step.
(6) OPC8-CoA <=> trans-2-Enoyl-OPC8-CoA. OPC8-CoA + FAD <=> trans-2-Enoyl-OPC8-CoA + FADH2 (R07888, EC 1.3.3.6). Catalysed by acyl-CoA oxidase: 100125585, 100777033, 100780811, 100784451, 100790627, 100799226, 100802115, 100810829, ACX1;1 (547625), ACX1;2 (547626).
(7) trans-2-Enoyl-OPC8-CoA <=> 3-Oxo-OPC8-CoA. 3-Hydroxy-OPC8-CoA <=> trans-2-Enoyl-OPC8-CoA + H2O (R07889, EC 4.2.1.17). Catalysed by enoyl-CoA hydratase/3-hydroxyacyl-CoA dehydrogenase: 100170754, 100777319, 100780325, 100798079, 100813542. Alternatively: 3-Hydroxy-OPC8-CoA + NAD+ <=> 3-Oxo-OPC8-CoA + NADH + H+ (R07890, EC 1.1.1.211, 1.1.1.35). Catalysed by enoyl-CoA hydratase/3-hydroxyacyl-CoA dehydrogenase: 100170754, 100777319, 100780325, 100798079, 100813542.
(8) 3-Oxo-OPC8-CoA <=> OPC6-CoA. OPC6-CoA + Acetyl-CoA <=> CoA + 3-Oxo-OPC8-CoA (R07891, EC 2.3.1.16). Catalysed by acetyl-CoA acyltransferase 1: 100170734, 100789930, 100807194, 547735.
(9) OPC6-CoA <=> trans-2-Enoyl-OPC6-CoA. OPC6-CoA + FAD <=> trans-2-Enoyl-OPC6-CoA + FADH2 (R07892, EC 1.3.3.6). Catalysed by acyl-CoA oxidase: 100125585, 100777033, 100780811, 100784451, 100790627, 100799226, 100802115, 100810829, ACX1;1, ACX1;2.
(10) trans-2-Enoyl-OPC6-CoA <=> 3-Oxo-OPC6-CoA. 3-Hydroxy-OPC6-CoA <=> trans-2-Enoyl-OPC6-CoA + H2O (R07893, EC 4.2.1.17). Catalysed by enoyl-CoA hydratase/3-hydroxyacyl-CoA dehydrogenase: 100170754, 100777319, 100780325, 100798079, 100813542. Alternatively: 3-Hydroxy-OPC6-CoA + NAD+ <=> 3-Oxo-OPC6-CoA + NADH + H+ (R07894, EC 1.1.1.211, 1.1.1.35). Catalysed by enoyl-CoA hydratase/3-hydroxyacyl-CoA dehydrogenase: 100170754, 100777319, 100780325, 100798079, 100813542.
(11) 3-Oxo-OPC6-CoA <=> OPC4-CoA. OPC4-CoA + Acetyl-CoA <=> CoA + 3-Oxo-OPC6-CoA (R07895, EC 2.3.1.16). Catalysed by acetyl-CoA acyltransferase 1: 100170734, 100789930, 100807194, 547735.
(12) OPC4-CoA <=> trans-2-Enoyl-OPC4-CoA. OPC4-CoA + FAD <=> trans-2-Enoyl-OPC4-CoA + FADH2 (R07896, EC 1.3.3.6). Catalysed by acyl-CoA oxidase: 100125585, 100777033, 100780811, 100784451, 100790627, 100799226, 100802115, 100810829, ACX1;1, ACX1;2.
(13) trans-2-Enoyl-OPC4-CoA <=> 3-Oxo-OPC4-CoA. 3-Hydroxy-OPC4-CoA <=> trans-2-Enoyl-OPC4-CoA + H2O (R07897, EC 4.2.1.17). Catalysed by enoyl-CoA hydratase/3-hydroxyacyl-CoA dehydrogenase: 100170754, 100777319, 100780325, 100798079, 100813542. Alternatively: 3-Hydroxy-OPC4-CoA + NAD+ <=> 3-Oxo-OPC4-CoA + NADH + H+ (R07898, EC 1.1.1.211, 1.1.1.35). Catalysed by enoyl-CoA hydratase/3-hydroxyacyl-CoA dehydrogenase: 100170754, 100777319, 100780325, 100798079, 100813542.
(14) 3-Oxo-OPC4-CoA <=> (+)-7-Isojasmonic acid CoA. (+)-7-Isojasmonic acid CoA + Acetyl-CoA <=> CoA + 3-Oxo-OPC4-CoA (R07899, EC 2.3.1.16). Catalysed by acetyl-CoA acyltransferase 1: 100170734, 100789930, 100807194, 547735.
(15) (+)-7-Isojasmonic acid CoA => (+)-7-Isojasmonic acid. Reaction R07902. No gene is listed for this step.

## Monolignol biosynthesis, phenylalanine/tyrosine => monolignol (module M00039, complete in this genome)
(1) L-Phenylalanine <=> trans-Cinnamate. L-Phenylalanine <=> trans-Cinnamate + Ammonia (R00697, EC 4.3.1.24). Catalysed by phenylalanine ammonia-lyase: PAL2.1 (100302735), PAL3.1 (100787872), PAL1.3 (100787902), PAL1.2 (100788438), PAL2.4 (100801470), PAL2.3 (100803857), PAL1.1 (100811101), PAL2.2 (100818777).
(2) trans-Cinnamate <=> 4-Coumarate. trans-Cinnamate + [Reduced NADPH---hemoprotein reductase] + Oxygen <=> 4-Coumarate + [Oxidized NADPH---hemoprotein reductase] + H2O (R02253, EC 1.14.14.91). Catalysed by trans-cinnamate 4-monooxygenase: C4H (100499623), C4H1 (100812188), 100818985.
(3) New starting compound: L-Tyrosine <=> 4-Coumarate. Reaction R00737. No gene is listed for this step.
(4) 4-Coumarate <=> p-Coumaroyl-CoA. ATP + 4-Coumarate + CoA <=> AMP + Diphosphate + p-Coumaroyl-CoA (R01616, EC 6.2.1.12). Catalysed by 4-coumarate--CoA ligase: 100777435, 100779668, 100780741, 100784234, 100790396, 4CL (100797843), 100801143, 100804044, 100804808, 100808944, 100810418, 100811418, 100814237, 100819192, 102670415, 4CL3 (547492), 4CL4 (547930), 4CL2 (547944), 4CL1 (548034).
(5) p-Coumaroyl-CoA <=> 4-Hydroxycinnamyl aldehyde. 4-Hydroxycinnamyl aldehyde + CoA + NADP+ <=> p-Coumaroyl-CoA + NADPH + H+ (R01615, EC 1.2.1.44). Catalysed by cinnamoyl-CoA reductase: 100781477, 100789070, CCR (100796771), 100799213, 100799994, 100809326, 100811528, 100816745.
(6) 4-Hydroxycinnamyl aldehyde <=> 4-Coumaryl alcohol. 4-Hydroxycinnamyl aldehyde + NADPH + H+ <=> 4-Coumaryl alcohol + NADP+ (R07437, EC 1.1.1.195). Catalysed by cinnamyl-alcohol dehydrogenase: 100777558, 100804892, 100806165, 100807617, CAD1 (100819684), 100820588; cinnamyl-alcohol dehydrogenase: 100775353, 100782093, 100782631, 100786800, 100799990, 100800519, 100813706.
(7) From the product of step 4: p-Coumaroyl-CoA <=> 4-Coumaroylshikimate. p-Coumaroyl-CoA + Shikimate <=> CoA + 4-Coumaroylshikimate (R02416, EC 2.3.1.133). Catalysed by shikimate O-hydroxycinnamoyltransferase: 100305576, 100499712, 100775549, 100777007, 100777157, 100777532, 100777680, 100778266, 100778626, 100779280, 100779652, 100779814, 100780971, 100787038, 100788434, 100789491, 100792323, 100801695, 100801923, 100802808, 100802888, 100803418, 100804886, 100805510, 100805962, 100806561, 100814459, 100819383, 100820075, 102663900, 102668997, 102670206.
(8) 4-Coumaroylshikimate <=> 5-O-Caffeoylshikimic acid. 4-Coumaroylshikimate + [Reduced NADPH---hemoprotein reductase] + Oxygen <=> 5-O-Caffeoylshikimic acid + [Oxidized NADPH---hemoprotein reductase] + H2O (R06582, EC 1.14.14.96). Catalysed by 5-O-(4-coumaroyl)-D-quinate 3'-monooxygenase: 100811080, CYP98A2 (606506).
(9) 5-O-Caffeoylshikimic acid <=> Caffeoyl-CoA. 5-O-Caffeoylshikimic acid + CoA <=> Caffeoyl-CoA + Shikimate (R07433, EC 2.3.1.133). Catalysed by shikimate O-hydroxycinnamoyltransferase: 100305576, 100499712, 100775549, 100777007, 100777157, 100777532, 100777680, 100778266, 100778626, 100779280, 100779652, 100779814, 100780971, 100787038, 100788434, 100789491, 100792323, 100801695, 100801923, 100802808, 100802888, 100803418, 100804886, 100805510, 100805962, 100806561, 100814459, 100819383, 100820075, 102663900, 102668997, 102670206.
(10) Caffeoyl-CoA <=> Feruloyl-CoA. S-Adenosyl-L-methionine + Caffeoyl-CoA <=> S-Adenosyl-L-homocysteine + Feruloyl-CoA (R01942, EC 2.1.1.104). Catalysed by caffeoyl-CoA O-methyltransferase: SOMT-9 (100305498), 100500657, 100779260, 100780516, OMT5 (100792717), 100795229, 100795858, 100799303, 100800911, 100811247, 100813350.
(11) Feruloyl-CoA <=> Coniferyl aldehyde. Coniferyl aldehyde + CoA + NADP+ <=> Feruloyl-CoA + NADPH + H+ (R02193, EC 1.2.1.44). Catalysed by cinnamoyl-CoA reductase: 100781477, 100789070, CCR, 100799213, 100799994, 100809326, 100811528, 100816745.
(12) Coniferyl aldehyde <=> Coniferyl alcohol. Coniferyl alcohol + NADP+ <=> Coniferyl aldehyde + NADPH + H+ (R02593, EC 1.1.1.195). Catalysed by cinnamyl-alcohol dehydrogenase: 100777558, 100804892, 100806165, 100807617, CAD1, 100820588; cinnamyl-alcohol dehydrogenase: 100775353, 100782093, 100782631, 100786800, 100799990, 100800519, 100813706.
(13) From the product of step 11: Coniferyl aldehyde <=> 5-Hydroxyconiferaldehyde. Coniferyl aldehyde + NADPH + H+ + Oxygen <=> 5-Hydroxyconiferaldehyde + NADP+ + H2O (R06572, EC 1.14.13.-). Catalysed by ferulate-5-hydroxylase: 100783430, 100793538, 100807448.
(14) 5-Hydroxyconiferaldehyde <=> Sinapoyl aldehyde. 5-Hydroxyconiferaldehyde + S-Adenosyl-L-methionine <=> Sinapoyl aldehyde + S-Adenosyl-L-homocysteine (R06576, EC 2.1.1.68). Catalysed by caffeic acid 3-O-methyltransferase / acetylserotonin O-methyltransferase / flavone 3'-O-methyltransferase: 100777636, 100780100, 100788873, 100803633, IMT1 (100805999), 100806525.
(15) Sinapoyl aldehyde <=> Sinapyl alcohol. Sinapyl alcohol + NADP+ <=> Sinapoyl aldehyde + NADPH + H+ (R03918, EC 1.1.1.195). Catalysed by cinnamyl-alcohol dehydrogenase: 100777558, 100804892, 100806165, 100807617, CAD1, 100820588; cinnamyl-alcohol dehydrogenase: 100775353, 100782093, 100782631, 100786800, 100799990, 100800519, 100813706.

## Tocopherol/tocotorienol biosynthesis, homogentisate + phytyl/geranylgeranyl-PP => tocopherol/tocotorienol (module M00112, complete in this genome)
(1) Phytyl diphosphate + Homogentisate <=> 2-Methyl-6-phytylquinol. Phytyl diphosphate + Homogentisate <=> 2-Methyl-6-phytylquinol + Diphosphate + CO2 (R07500, EC 2.5.1.115). Catalysed by homogentisate phytyltransferase / homogentisate geranylgeranyltransferase: G4DT (100301896), PT10B (100777408), PT01 (100777517), PT10D (100777935), 100778084, PT11A (100786181), 100786739, PT11C (100787246), PT11B (100787771), PT03 (100809827), G2DT (100812378), VTE2-1 (100819685), HPT1 (732648).
(2) 2-Methyl-6-phytylquinol <=> 2,3-Dimethyl-5-phytylquinol. 2-Methyl-6-phytylquinol + S-Adenosyl-L-methionine <=> 2,3-Dimethyl-5-phytylquinol + S-Adenosyl-L-homocysteine (R07501, EC 2.1.1.295). Catalysed by MPBQ/MSBQ methyltransferase: 100783986, 100788766, 100806615.
(3) 2,3-Dimethyl-5-phytylquinol <=> gamma-Tocopherol (R07502, EC 5.5.1.24). Catalysed by tocopherol cyclase: 100791679, 100809310.
(4) gamma-Tocopherol <=> alpha-Tocopherol. S-Adenosyl-L-methionine + gamma-Tocopherol <=> S-Adenosyl-L-homocysteine + alpha-Tocopherol (R07236, EC 2.1.1.95). Catalysed by tocopherol O-methyltransferase: 100778509, GAMMA-TMT (100792443), 732543.
(5) From the product of step 1: 2-Methyl-6-phytylquinol <=> delta-Tocopherol (R07503, EC 5.5.1.24). Catalysed by tocopherol cyclase: 100791679, 100809310.
(6) delta-Tocopherol <=> beta-Tocopherol. delta-Tocopherol + S-Adenosyl-L-methionine <=> beta-Tocopherol + S-Adenosyl-L-homocysteine (R07504, EC 2.1.1.95). Catalysed by tocopherol O-methyltransferase: 100778509, GAMMA-TMT, 732543.
(7) From the substrate of step 1: Geranylgeranyl diphosphate + Homogentisate <=> 6-Geranylgeranyl-2-methylbenzene-1,4-diol. Geranylgeranyl diphosphate + Homogentisate <=> Diphosphate + 6-Geranylgeranyl-2-methylbenzene-1,4-diol + CO2 (R10708, EC 2.5.1.116). Catalysed by homogentisate phytyltransferase / homogentisate geranylgeranyltransferase: G4DT, PT10B, PT01, PT10D, 100778084, PT11A, 100786739, PT11C, PT11B, PT03, G2DT, VTE2-1, HPT1.
(8) 6-Geranylgeranyl-2-methylbenzene-1,4-diol <=> 6-Geranylgeranyl-2,3-dimethylbenzene-1,4-diol. S-Adenosyl-L-methionine + 6-Geranylgeranyl-2-methylbenzene-1,4-diol <=> S-Adenosyl-L-homocysteine + 6-Geranylgeranyl-2,3-dimethylbenzene-1,4-diol (R10710, EC 2.1.1.295). Catalysed by MPBQ/MSBQ methyltransferase: 100783986, 100788766, 100806615.
(9) 6-Geranylgeranyl-2,3-dimethylbenzene-1,4-diol <=> gamma-Tocotrienol. gamma-Tocotrienol <=> 6-Geranylgeranyl-2,3-dimethylbenzene-1,4-diol (R10624, EC 5.5.1.24). Catalysed by tocopherol cyclase: 100791679, 100809310.
(10) gamma-Tocotrienol <=> alpha-Tocotrienol. S-Adenosyl-L-methionine + gamma-Tocotrienol <=> S-Adenosyl-L-homocysteine + alpha-Tocotrienol (R10491, EC 2.1.1.95). Catalysed by tocopherol O-methyltransferase: 100778509, GAMMA-TMT, 732543.
(11) From the product of step 7: 6-Geranylgeranyl-2-methylbenzene-1,4-diol <=> delta-Tocotrienol. delta-Tocotrienol <=> 6-Geranylgeranyl-2-methylbenzene-1,4-diol (R10623, EC 5.5.1.24). Catalysed by tocopherol cyclase: 100791679, 100809310.
(12) delta-Tocotrienol <=> beta-Tocotrienol. S-Adenosyl-L-methionine + delta-Tocotrienol <=> S-Adenosyl-L-homocysteine + beta-Tocotrienol (R10492, EC 2.1.1.95). Catalysed by tocopherol O-methyltransferase: 100778509, GAMMA-TMT, 732543.

## Lycopene biosynthesis, geranylgeranyl-PP => lycopene (module M00097, complete in this genome)
(1) Geranylgeranyl diphosphate <=> Prephytoene diphosphate. 2 Geranylgeranyl diphosphate <=> Diphosphate + Prephytoene diphosphate (R02065, EC 2.5.1.32). Catalysed by 15-cis-phytoene synthase: 100776503, 100776690, 100780932, 100782394, 100786911, 100807453, 100811518, 100817119.
(2) Prephytoene diphosphate <=> 15-cis-Phytoene. Prephytoene diphosphate <=> Diphosphate + 15-cis-Phytoene (R04218, EC 2.5.1.32). Catalysed by 15-cis-phytoene synthase: 100776503, 100776690, 100780932, 100782394, 100786911, 100807453, 100811518, 100817119.
(3) 15-cis-Phytoene <=> 15,9'-dicis-Phytofluene. 15-cis-Phytoene + Plastoquinone <=> 15,9'-dicis-Phytofluene + Plastoquinol (R09653, EC 1.3.5.5). Catalysed by 15-cis-phytoene desaturase: 100127420, PDS1 (547970).
(4) 15,9'-dicis-Phytofluene <=> 9,15,9'-tricis-zeta-Carotene. 15,9'-dicis-Phytofluene + Plastoquinone <=> 9,15,9'-tricis-zeta-Carotene + Plastoquinol (R09654, EC 1.3.5.5). Catalysed by 15-cis-phytoene desaturase: 100127420, PDS1.
(5) 9,15,9'-tricis-zeta-Carotene <=> 9,9'-dicis-zeta-Carotene (R09655, EC 5.2.1.12). Catalysed by zeta-carotene isomerase: 100793910, 100820507.
(6) 9,9'-dicis-zeta-Carotene <=> 7,9,9'-tricis-Neurosporene. 9,9'-dicis-zeta-Carotene + Quinone <=> 7,9,9'-tricis-Neurosporene + Hydroquinone (R09656, EC 1.3.5.6). Catalysed by zeta-carotene desaturase: 100776502, 100816122.
(7) 7,9,9'-tricis-Neurosporene <=> 7,9,7',9'-tetracis-Lycopene. 7,9,9'-tricis-Neurosporene + Quinone <=> 7,9,7',9'-tetracis-Lycopene + Hydroquinone (R09658, EC 1.3.5.6). Catalysed by zeta-carotene desaturase: 100776502, 100816122.
(8) 7,9,7',9'-tetracis-Lycopene <=> Lycopene (R07512, EC 5.2.1.13). Catalysed by prolycopene isomerase: 100798275, 100811616.
(9) From the product of step 2: 15-cis-Phytoene <=> all-trans-Phytofluene. Reaction R09692. No gene is listed for this step.
(10) all-trans-Phytofluene <=> all-trans-zeta-Carotene. all-trans-Phytofluene + Acceptor <=> all-trans-zeta-Carotene + Reduced acceptor (R04787, EC 1.3.5.5). Catalysed by 15-cis-phytoene desaturase: 100127420, PDS1.
(11) all-trans-zeta-Carotene <=> all-trans-Neurosporene. all-trans-zeta-Carotene + Reduced acceptor + Oxygen <=> all-trans-Neurosporene + 2 H2O + Acceptor (R04798, EC 1.3.5.6). Catalysed by zeta-carotene desaturase: 100776502, 100816122.
(12) all-trans-Neurosporene <=> Lycopene. all-trans-Neurosporene + Reduced acceptor + Oxygen <=> Lycopene + Acceptor + 2 H2O (R04800, EC 1.3.5.6). Catalysed by zeta-carotene desaturase: 100776502, 100816122.

## Photorespiration (module M00532, complete in this genome)
(1) D-Ribulose 1,5-bisphosphate <=> 2-Phosphoglycolate + 3-Phospho-D-glycerate. D-Ribulose 1,5-bisphosphate + Oxygen <=> 3-Phospho-D-glycerate + 2-Phosphoglycolate (R03140, EC 4.1.1.39). Catalysed by ribulose-bisphosphate carboxylase large chain: rbcL (3989271); ribulose-bisphosphate carboxylase small chain: RBCS1 (100500504), 100527679, RBCS2 (100794277), 547605.
(2) 2-Phosphoglycolate <=> Glycolate. 2-Phosphoglycolate + H2O <=> Glycolate + Orthophosphate (R01334, EC 3.1.3.18). Catalysed by phosphoglycolate phosphatase: 100305976, 100798113, 100820476.
(3) Glycolate + Oxygen <=> Glyoxylate + Hydrogen peroxide (R00475, EC 1.1.3.15). Catalysed by (S)-2-hydroxy-acid oxidase: 100170730, 100170736, 100777153, 100782977, 100798419, 100798937, 100800520, 102666369, 102670034, 121172669, 121173714.
(4) Hydrogen peroxide <=> Oxygen. 2 Hydrogen peroxide <=> Oxygen + 2 H2O (R00009, EC 1.11.1.6). Catalysed by catalase: CAT3 (100037447), CAT5 (100037448), CAT1 (547510), CAT4 (547511).
(5) From the product of step 3: Glyoxylate + L-Glutamate <=> 2-Oxoglutarate + Glycine. Glycine + 2-Oxoglutarate <=> Glyoxylate + L-Glutamate (R00372, EC 2.6.1.4, 2.6.1.44). Catalysed by alanine-glyoxylate transaminase / (R)-3-amino-2-methylpropionate-pyruvate transaminase: 100170733, 100170738, 100780526, 100797583, 100804017, 100819821; alanine-glyoxylate transaminase / serine-glyoxylate transaminase / serine-pyruvate transaminase: 100786630, 732565; glutamate--glyoxylate aminotransferase: ALAAT2 (100127414), 100787173.
- Alternative to step 5: Glyoxylate => Glycine. L-Alanine + Glyoxylate <=> Pyruvate + Glycine (R00369, EC 2.6.1.44). Catalysed by alanine-glyoxylate transaminase / (R)-3-amino-2-methylpropionate-pyruvate transaminase: 100170733, 100170738, 100780526, 100797583, 100804017, 100819821; alanine-glyoxylate transaminase / serine-glyoxylate transaminase / serine-pyruvate transaminase: 100786630, 732565; glutamate--glyoxylate aminotransferase: ALAAT2, 100787173.
(6) Glycine <=> L-Serine. 5,10-Methylenetetrahydrofolate + Glycine + H2O <=> Tetrahydrofolate + L-Serine (R00945, EC 2.1.2.1). Catalysed by glycine hydroxymethyltransferase: SHMT (100305380), 100305381, 100499634, 100499635, 100776419, 100779843, 100793208, 100799472, 100810926, 100812952, 100815417, 100816213.
(7) L-Serine + Glyoxylate <=> Hydroxypyruvate + Glycine (R00588, EC 2.6.1.45). Catalysed by alanine-glyoxylate transaminase / serine-glyoxylate transaminase / serine-pyruvate transaminase: 100786630, 732565.
(8) Hydroxypyruvate <=> D-Glycerate. D-Glycerate + NAD+ <=> Hydroxypyruvate + NADH + H+ (R01388, EC 1.1.1.29, 1.1.1.81). Catalysed by glycerate dehydrogenase: 547640, P42-1 (548099); glyoxylate/hydroxypyruvate reductase: 100776237, 100776772, 100812243. Alternatively: D-Glycerate + NADP+ <=> Hydroxypyruvate + NADPH + H+ (R01392, EC 1.1.1.79, 1.1.1.81). Catalysed by glyoxylate/hydroxypyruvate reductase: 100776237, 100776772, 100812243; glyoxylate/succinic semialdehyde reductase: 100781928, 100802847, 100817216.
(9) D-Glycerate <=> 3-Phospho-D-glycerate. ATP + D-Glycerate <=> ADP + 3-Phospho-D-glycerate (R01514, EC 2.7.1.31). Catalysed by D-glycerate 3-kinase: 100806896, 100820573.
(10) From the product of step 7: Glycine <=> Ammonia. Glycine + Tetrahydrofolate + NAD+ <=> 5,10-Methylenetetrahydrofolate + Ammonia + CO2 + NADH + H+ (R01221, EC 1.4.1.27). Catalysed by glycine cleavage system P protein (glycine dehydrogenase): 100777528, 100795673, 100814366, 100819714; dihydrolipoyl dehydrogenase: 100776304, 100782004, 100788043, 100803176, 100809578, 547523; glycine cleavage system T protein (aminomethyltransferase): 100778188, 100800509, 100804288, 100809241; glycine cleavage system H protein: 100305815, 100306654, 100785811, 100792708, 100796561.

## Valine/isoleucine biosynthesis, pyruvate => valine / 2-oxobutanoate => isoleucine (module M00019, complete in this genome)
(1) Pyruvate <=> (S)-2-Acetolactate. (S)-2-Acetolactate + CO2 <=> 2 Pyruvate (R00226, EC 2.2.1.6). Catalysed by acetolactate synthase I/II/III large subunit: 100782250, 100783934, 100798203, AHAS3 (100812402); acetolactate synthase I/III small subunit: 100779210, 100810297.
(2) (S)-2-Acetolactate <=> 3-Hydroxy-3-methyl-2-oxobutanoic acid (R05071, EC 1.1.1.86). Catalysed by ketol-acid reductoisomerase: 100789879, 100799921, 100812763.
(3) 3-Hydroxy-3-methyl-2-oxobutanoic acid <=> (R)-2,3-Dihydroxy-3-methylbutanoate. (R)-2,3-Dihydroxy-3-methylbutanoate + NADP+ <=> 3-Hydroxy-3-methyl-2-oxobutanoic acid + NADPH + H+ (R04440, EC 1.1.1.86). Catalysed by ketol-acid reductoisomerase: 100789879, 100799921, 100812763.
- Alternative to steps 2-3: (S)-2-Acetolactate => (R)-2,3-Dihydroxy-3-methylbutanoate. (R)-2,3-Dihydroxy-3-methylbutanoate + NADP+ <=> (S)-2-Acetolactate + NADPH + H+ (R04439, EC 1.1.1.86). Catalysed by ketol-acid reductoisomerase: 100789879, 100799921, 100812763.
(4) (R)-2,3-Dihydroxy-3-methylbutanoate <=> 3-Methyl-2-oxobutanoic acid. (R)-2,3-Dihydroxy-3-methylbutanoate <=> 3-Methyl-2-oxobutanoic acid + H2O (R04441, EC 4.2.1.9). Catalysed by dihydroxy-acid dehydratase: 100806689.
(5) 3-Methyl-2-oxobutanoic acid <=> L-Valine. L-Valine + 2-Oxoglutarate <=> 3-Methyl-2-oxobutanoic acid + L-Glutamate (R01214, EC 2.6.1.42). Catalysed by branched-chain amino acid aminotransferase: 100775369, 100778177, 100778723, 100782644, 100783594, 100798328, 100818776, 100820279.
(6) New starting compound: 2-Oxobutanoate <=> (S)-2-Aceto-2-hydroxybutanoate. Pyruvate + 2-Oxobutanoate <=> (S)-2-Aceto-2-hydroxybutanoate + CO2 (R08648, EC 2.2.1.6). Catalysed by acetolactate synthase I/II/III large subunit: 100782250, 100783934, 100798203, AHAS3; acetolactate synthase I/III small subunit: 100779210, 100810297.
(7) (S)-2-Aceto-2-hydroxybutanoate <=> (R)-3-Hydroxy-3-methyl-2-oxopentanoate (R05069, EC 1.1.1.86). Catalysed by ketol-acid reductoisomerase: 100789879, 100799921, 100812763.
(8) (R)-3-Hydroxy-3-methyl-2-oxopentanoate <=> (R)-2,3-Dihydroxy-3-methylpentanoate. (R)-2,3-Dihydroxy-3-methylpentanoate + NADP+ <=> (R)-3-Hydroxy-3-methyl-2-oxopentanoate + NADPH + H+ (R05068, EC 1.1.1.86). Catalysed by ketol-acid reductoisomerase: 100789879, 100799921, 100812763.
(9) (R)-2,3-Dihydroxy-3-methylpentanoate <=> (S)-3-Methyl-2-oxopentanoic acid. (R)-2,3-Dihydroxy-3-methylpentanoate <=> (S)-3-Methyl-2-oxopentanoic acid + H2O (R05070, EC 4.2.1.9). Catalysed by dihydroxy-acid dehydratase: 100806689.
(10) (S)-3-Methyl-2-oxopentanoic acid <=> L-Isoleucine. L-Isoleucine + 2-Oxoglutarate <=> (S)-3-Methyl-2-oxopentanoic acid + L-Glutamate (R02199, EC 2.6.1.42). Catalysed by branched-chain amino acid aminotransferase: 100775369, 100778177, 100778723, 100782644, 100783594, 100798328, 100818776, 100820279.

## Histidine biosynthesis, PRPP => histidine (module M00026, complete in this genome)
(1) 5-Phospho-alpha-D-ribose 1-diphosphate <=> 1-(5-Phospho-D-ribosyl)-ATP. 1-(5-Phospho-D-ribosyl)-ATP + Diphosphate <=> ATP + 5-Phospho-alpha-D-ribose 1-diphosphate (R01071, EC 2.4.2.17). Catalysed by ATP phosphoribosyltransferase: 100792493, 100817490.
(2) 1-(5-Phospho-D-ribosyl)-ATP <=> Phosphoribosyl-AMP. 1-(5-Phospho-D-ribosyl)-ATP + H2O <=> Phosphoribosyl-AMP + Diphosphate (R04035, EC 3.6.1.31). Catalysed by phosphoribosyl-AMP cyclohydrolase / phosphoribosyl-ATP pyrophosphohydrolase: 100807276.
(3) Phosphoribosyl-AMP <=> 5-(5-Phospho-D-ribosylaminoformimino)-1-(5-phosphoribosyl)-imidazole-4-carboxamide. Phosphoribosyl-AMP + H2O <=> 5-(5-Phospho-D-ribosylaminoformimino)-1-(5-phosphoribosyl)-imidazole-4-carboxamide (R04037, EC 3.5.4.19). Catalysed by phosphoribosyl-AMP cyclohydrolase / phosphoribosyl-ATP pyrophosphohydrolase: 100807276.
(4) 5-(5-Phospho-D-ribosylaminoformimino)-1-(5-phosphoribosyl)-imidazole-4-carboxamide <=> N-(5'-Phospho-D-1'-ribulosylformimino)-5-amino-1-(5''-phospho-D-ribosyl)-4-imidazolecarboxamide (R04640, EC 5.3.1.16). Catalysed by phosphoribosylformimino-5-aminoimidazole carboxamide ribotide isomerase: 100793426, 100800577.
(5) N-(5'-Phospho-D-1'-ribulosylformimino)-5-amino-1-(5''-phospho-D-ribosyl)-4-imidazolecarboxamide <=> D-erythro-1-(Imidazol-4-yl)glycerol 3-phosphate. N-(5'-Phospho-D-1'-ribulosylformimino)-5-amino-1-(5''-phospho-D-ribosyl)-4-imidazolecarboxamide + L-Glutamine <=> D-erythro-1-(Imidazol-4-yl)glycerol 3-phosphate + 1-(5'-Phosphoribosyl)-5-amino-4-imidazolecarboxamide + L-Glutamate (R04558, EC 4.3.2.10). Catalysed by imidazole glycerol-phosphate synthase: 100500353, 100815533, 102663789.
(6) D-erythro-1-(Imidazol-4-yl)glycerol 3-phosphate <=> 3-(Imidazol-4-yl)-2-oxopropyl phosphate. D-erythro-1-(Imidazol-4-yl)glycerol 3-phosphate <=> 3-(Imidazol-4-yl)-2-oxopropyl phosphate + H2O (R03457, EC 4.2.1.19). Catalysed by imidazoleglycerol-phosphate dehydratase: 100780398, 100804707.
(7) 3-(Imidazol-4-yl)-2-oxopropyl phosphate <=> L-Histidinol phosphate. L-Histidinol phosphate + 2-Oxoglutarate <=> 3-(Imidazol-4-yl)-2-oxopropyl phosphate + L-Glutamate (R03243, EC 2.6.1.9). Catalysed by histidinol-phosphate aminotransferase: 100784293.
(8) L-Histidinol phosphate <=> L-Histidinol. L-Histidinol phosphate + H2O <=> L-Histidinol + Orthophosphate (R03013, EC 3.1.3.15). Catalysed by inositol-phosphate phosphatase / L-galactose 1-phosphate phosphatase / histidinol-phosphatase: 100527811.
(9) L-Histidinol <=> L-Histidinal. L-Histidinol + NAD+ <=> L-Histidinal + NADH + H+ (R03012, EC 1.1.1.23). Catalysed by histidinol dehydrogenase: 100793496, 100802665, 100816684.
(10) L-Histidinal <=> L-Histidine. L-Histidinal + H2O + NAD+ <=> L-Histidine + NADH + H+ (R01163, EC 1.1.1.23). Catalysed by histidinol dehydrogenase: 100793496, 100802665, 100816684.

## Heme biosynthesis, plants and bacteria, glutamate => heme (module M00121, complete in this genome)
(1) L-Glutamate <=> L-Glutamyl-tRNA(Glu). tRNA(Glu) + L-Glutamate + ATP <=> L-Glutamyl-tRNA(Glu) + Diphosphate + AMP (R05578, EC 6.1.1.17). Catalysed by glutamyl-tRNA synthetase: 100787983, 100791298, 100809656, 100810730.
(2) L-Glutamyl-tRNA(Glu) <=> (S)-4-Amino-5-oxopentanoate. L-Glutamyl-tRNA(Glu) + NADPH + H+ <=> (S)-4-Amino-5-oxopentanoate + tRNA(Glu) + NADP+ (R04109, EC 1.2.1.70). Catalysed by glutamyl-tRNA reductase: 100776057, 100777511, 100782247, 100810957, 100815985, 100819951.
(3) (S)-4-Amino-5-oxopentanoate <=> 5-Aminolevulinate. 5-Aminolevulinate <=> (S)-4-Amino-5-oxopentanoate (R02272, EC 5.4.3.8). Catalysed by glutamate-1-semialdehyde 2,1-aminomutase: 100790574, GSA1 (547795).
(4) 5-Aminolevulinate <=> Porphobilinogen. 2 5-Aminolevulinate <=> Porphobilinogen + 2 H2O (R00036, EC 4.2.1.24). Catalysed by porphobilinogen synthase: HEMB (548095).
(5) Porphobilinogen <=> Hydroxymethylbilane. 4 Porphobilinogen + H2O <=> Hydroxymethylbilane + 4 Ammonia (R00084, EC 2.5.1.61). Catalysed by hydroxymethylbilane synthase: 100779132, 100810357, 100812733, 100818391.
(6) Hydroxymethylbilane <=> Uroporphyrinogen III. Hydroxymethylbilane <=> Uroporphyrinogen III + H2O (R03165, EC 4.2.1.75). Catalysed by uroporphyrinogen-III synthase: 100808086.
(7) Uroporphyrinogen III <=> Coproporphyrinogen III. Uroporphyrinogen III <=> Coproporphyrinogen III + 4 CO2 (R03197, EC 4.1.1.37). Catalysed by uroporphyrinogen decarboxylase: 100800753, 100803496, 100807032, 100817154.
(8) Coproporphyrinogen III <=> Protoporphyrinogen IX. Coproporphyrinogen III + Oxygen <=> Protoporphyrinogen IX + 2 CO2 + 2 H2O (R03220, EC 1.3.3.3). Catalysed by coproporphyrinogen III oxidase: CPX (100818277).
(9) Protoporphyrinogen IX <=> Protoporphyrin. Protoporphyrinogen IX + 3 Oxygen <=> Protoporphyrin + 3 Hydrogen peroxide (R03222, EC 1.3.3.4). Catalysed by protoporphyrinogen/coproporphyrinogen III oxidase: 100810190, HEMG (547941).
(10) Protoporphyrin <=> Heme. Protoporphyrin + Fe2+ <=> Heme + 2 H+ (R00310, EC 4.98.1.1). Catalysed by protoporphyrin/coproporphyrin ferrochelatase: 100780533, 100785669, 100799066, 100803481, 100809157, 100813423.

## Phylloquinone biosynthesis, chorismate (+ phytyl-PP) => phylloquinol (module M00932, complete in this genome)
(1) Chorismate <=> Isochorismate (R01717, EC 5.4.4.2). Catalysed by menaquinone-specific isochorismate synthase: ICS1 (100799025), 100804974; isochorismate synthase / 2-succinyl-5-enolpyruvyl-6-hydroxy-3-cyclohexene-1-carboxylate synthase / 2-succinyl-6-hydroxy-2,4-cyclohexadiene-1-carboxylate synthase / o-succinylbenzoate synthase: 100798570.
(2) Isochorismate <=> 2-Succinyl-5-enolpyruvyl-6-hydroxy-3-cyclohexene-1-carboxylate. Isochorismate + 2-Oxoglutarate <=> 2-Succinyl-5-enolpyruvyl-6-hydroxy-3-cyclohexene-1-carboxylate + CO2 (R08165, EC 2.2.1.9). Catalysed by isochorismate synthase / 2-succinyl-5-enolpyruvyl-6-hydroxy-3-cyclohexene-1-carboxylate synthase / 2-succinyl-6-hydroxy-2,4-cyclohexadiene-1-carboxylate synthase / o-succinylbenzoate synthase: 100798570.
(3) 2-Succinyl-5-enolpyruvyl-6-hydroxy-3-cyclohexene-1-carboxylate <=> (1R,6R)-6-Hydroxy-2-succinylcyclohexa-2,4-diene-1-carboxylate. 2-Succinyl-5-enolpyruvyl-6-hydroxy-3-cyclohexene-1-carboxylate <=> (1R,6R)-6-Hydroxy-2-succinylcyclohexa-2,4-diene-1-carboxylate + Pyruvate (R08166, EC 4.2.99.20). Catalysed by isochorismate synthase / 2-succinyl-5-enolpyruvyl-6-hydroxy-3-cyclohexene-1-carboxylate synthase / 2-succinyl-6-hydroxy-2,4-cyclohexadiene-1-carboxylate synthase / o-succinylbenzoate synthase: 100798570.
(4) (1R,6R)-6-Hydroxy-2-succinylcyclohexa-2,4-diene-1-carboxylate <=> 2-Succinylbenzoate. 2-Succinylbenzoate + H2O <=> (1R,6R)-6-Hydroxy-2-succinylcyclohexa-2,4-diene-1-carboxylate (R04031, EC 4.2.1.113). Catalysed by isochorismate synthase / 2-succinyl-5-enolpyruvyl-6-hydroxy-3-cyclohexene-1-carboxylate synthase / 2-succinyl-6-hydroxy-2,4-cyclohexadiene-1-carboxylate synthase / o-succinylbenzoate synthase: 100798570.
(5) 2-Succinylbenzoate <=> 2-Succinylbenzoyl-CoA. ATP + 2-Succinylbenzoate + CoA <=> AMP + Diphosphate + 2-Succinylbenzoyl-CoA (R04030, EC 6.2.1.26). Catalysed by o-succinylbenzoate---CoA ligase: 100787691, 100809925.
